Common Pathway For Synthesis of Aromatic Compounds (DAHP synthase to chorismate) in Neisseria meningitidis MC58
Subsystem of Neisseria meningitidis MC58 SEED model (ModelSEED/ProjectNotebooks), a genome-scale metabolic model of Neisseria meningitidis MC58. It holds 7 reactions and 9 genes.

- NADP + Shikimate ⇌ NADPH + H+ + 3-Dehydroshikimate in the cytosol. Shikimate:NADP+ 5-oxidoreductase (EC 1.1.1.25), encoded by peg.341.
- H2O + Phosphoenolpyruvate + D-Erythrose4-phosphate → Phosphate + H+ + DAHP in the cytosol. Phosphoenolpyruvate:D-erythrose-4-phosphate (EC 2.5.1.54), encoded by (peg.1630 and peg.427) or peg.291.
- DAHP → Phosphate + H+ + 5-Dehydroquinate in the cytosol. 2-Dehydro-3-deoxy-D-arabino-heptonate 7-phosphate phosphate-lyase (EC 4.2.3.4), encoded by peg.1745.
- 5-Dehydroquinate → H2O + 3-Dehydroshikimate in the cytosol. 3-Dehydroquinate hydro-lyase (EC 4.2.1.10), encoded by peg.1392.
- ATP + Shikimate ⇌ ADP + 3-phosphoshikimate in the cytosol. ATP:shikimate 3-phosphotransferase (EC 2.7.1.71), encoded by peg.1744.
- Phosphoenolpyruvate + 3-phosphoshikimate ⇌ Phosphate + H+ + 5-O--1-Carboxyvinyl-3-phosphoshikimate in the cytosol. Phosphoenolpyruvate:3-phosphoshikimate (EC 2.5.1.19), encoded by peg.1378.
- 5-O--1-Carboxyvinyl-3-phosphoshikimate → Phosphate + H+ + Chorismate in the cytosol. 5-O-(1-Carboxyvinyl)-3-phosphoshikimate phosphate-lyase (EC 4.2.3.5), encoded by peg.1618.